1415775.6 (emmamglass/Bacterial_Pathogens_GENRE_Database): Metabolism of xenobiotics by cytochrome P450
Organism: Clostridium baratii str. Sullivan
20 reactions and 2 genes.
The model file names no subsystems; reactions are grouped by the subsystem or pathway that their identifiers have in BiGG, VMH, KEGG or MetaCyc, so a group may be only a fragment of its pathway.
Identifiers like abs:AZOBR_p1130155 are KEGG genes, often of other species, which seem to stand in for this genome's matching genes.

- GSH + 2,3-Epoxyaflatoxin B1 <-> Aflatoxin B1exo-8,9-epoxide-GSH in the cytosol. glutathione-S-transferase (EC 2.5.1.18), encoded by abs:AZOBR_p1130155.
- 2,2-Dichlorooxirane + GSH <-> 2-(S-Glutathionyl)acetyl chloride + Cl- + H+ in the cytosol. 1,1-Dichloroethylene-Epoxide:Glutathione S-(Chloroepoxyethyl)Transferase [2-(S-Glutathionyl)Acetyl-Chloride-Forming] (EC 2.5.1.18), encoded by abs:AZOBR_p1130155.
- TCE + GSH <-> DCVG + H+ + Cl- in the cytosol. Trichloroethene:Glutathione S-(1,2-Dichlorovinyl)Transferase (EC 2.5.1.18), encoded by abs:AZOBR_p1130155.
- GSH + 2-(S-Glutathionyl)acetyl chloride <-> 2-(S-Glutathionyl)acetyl glutathione + H+ + Cl- in the cytosol. 2-(S-Glutathionyl)Acetyl-Chloride:Glutathione 2-(S-Glutathionyl)Acetyltransferase (EC 2.5.1.18), encoded by abs:AZOBR_p1130155.
- Chloroacetyl chloride + GSH <-> S-(2-Chloroacetyl)glutathione + H+ + Cl- in the cytosol. Chloroacetyl-Chloride:Glutathione S-Chloroacetyltransferase (EC 2.5.1.18), encoded by abs:AZOBR_p1130155.
- 1-Nitronaphthalene-5,6-oxide + GSH <-> 1-Nitro-5-hydroxy-6-glutathionyl-5,6-dihydronaphthalene in the cytosol. 1-Nitro-5-Hydroxy-6-Glutathionyl-5,6-Dihydronaphthalene Glutathione-Lyase (Epoxide-Forming) (EC 2.5.1.18), encoded by abs:AZOBR_p1130155.
- 1-Nitronaphthalene-7,8-oxide + GSH <-> 1-Nitro-7-hydroxy-8-glutathionyl-7,8-dihydronaphthalene in the cytosol. 1-Nitro-7-Hydroxy-8-Glutathionyl-7,8-Dihydronaphthalene Glutathione-Lyase (Epoxide-Forming) (EC 2.5.1.18), encoded by abs:AZOBR_p1130155.
- Bromobenzene-2,3-oxide + GSH <-> 2,3-Dihydro-2-S-glutathionyl-3-hydroxy bromobenzene in the cytosol. 2,3-Dihydro-2-S-Glutathionyl-3-Hydroxy Bromobenzene Glutathione-Lyase (Epoxide-Forming) (EC 2.5.1.18), encoded by abs:AZOBR_p1130155.
- Benzo[a]pyrene-cis-7,8-dihydrodiol + GSH <-> 7,8-Dihydro-7-hydroxy-8-S-glutathionyl-benzo[a]pyrene + H2O in the cytosol. 7,8-dihydro-7-hydroxy-8-S-glutathionyl-benzo[a]pyrene hydrolase (EC 2.5.1.18), encoded by abs:AZOBR_p1130155.
- (1S,2R)-Naphthalene epoxide + GSH <-> (1S)-Hydroxy-(2S)-glutathionyl-1,2-dihydronaphthalene in the cytosol. (1S)-Hydroxy-(2S)-Glutathionyl-1,2-Dihydronaphthalene Glutathione-Lyase (Epoxide-Forming) (EC 2.5.1.18), encoded by abs:AZOBR_p1130155.
- 2,2-Dichloroacetaldehyde + GSH <-> S-(2,2-Dichloro-1-hydroxy)ethyl glutathione in the cytosol. S-(2,2-Dichloro-1-Hydroxy)Ethyl-Glutathione 2,2-Dichloroacetaldehyde-Lyase (Glutathione-Forming) (EC 2.5.1.18), encoded by abs:AZOBR_p1130155.
- Benzo[a]pyrene-4,5-oxide + GSH <-> 4,5-Dihydro-4-hydroxy-5-S-glutathionyl-benzo[a]pyrene in the cytosol. 4,5-Dihydro-4-Hydroxy-5-S-Glutathionyl-Benzo[A]Pyrene Glutathione-Lyase (Epoxide-Forming) (EC 2.5.1.18), encoded by abs:AZOBR_p1130155.
- 2-Bromoacetaldehyde + GSH <-> HBr + S-(Formylmethyl)glutathione + H+ in the cytosol. 2-Bromoacetaldehyde:Glutathione S-(Formylmethyl)Transferase (EC 2.5.1.18), encoded by abs:AZOBR_p1130155.
- 1,2-Dibromoethane + GSH <-> Glutathione episulfonium ion + H+ + 2 HBr in the cytosol. 1,2-Dibromoethane:Glutathione Ethylenetransferase (EC 2.5.1.18), encoded by abs:AZOBR_p1130155.
- GSH + (1S,2R)-Naphthalene epoxide <-> (1R)-Glutathionyl-(2R)-hydroxy-1,2-dihydronaphthalene in the cytosol. (1R)-Glutathionyl-(2R)-Hydroxy-1,2-Dihydronaphthalene Glutathione-Lyase (Epoxide-Forming) (EC 2.5.1.18), encoded by abs:AZOBR_p1130155.
- Bromobenzene-3,4-oxide + GSH <-> 3,4-Dihydro-3-hydroxy-4-S-glutathionyl bromobenzene in the cytosol. 3,4-Dihydro-3-Hydroxy-4-S-Glutathionyl Bromobenzene Glutathione-Lyase (Epoxide-Forming) (EC 2.5.1.18), encoded by abs:AZOBR_p1130155.
- GSH + 1-Nitronaphthalene-5,6-oxide <-> 1-Nitro-5-glutathionyl-6-hydroxy-5,6-dihydronaphthalene in the cytosol. 1-Nitro-5-Glutathionyl-6-Hydroxy-5,6-Dihydronaphthalene Glutathione-Lyase (Epoxide-Forming) (EC 2.5.1.18), encoded by abs:AZOBR_p1130155.
- (1R,2S)-Naphthalene epoxide + GSH <-> (1R)-Hydroxy-(2R)-glutathionyl-1,2-dihydronaphthalene in the cytosol. (1R)-Hydroxy-(2R)-Glutathionyl-1,2-Dihydronaphthalene Glutathione-Lyase (Epoxide-Forming) (EC 2.5.1.18), encoded by abs:AZOBR_p1130155.
- GSH + 1-Nitronaphthalene-7,8-oxide <-> 1-Nitro-7-glutathionyl-8-hydroxy-7,8-dihydronaphthalene in the cytosol. 1-Nitro-7-Glutathionyl-8-Hydroxy-7,8-Dihydronaphthalene Glutathione-Lyase (Epoxide-Forming) (EC 2.5.1.18), encoded by abs:AZOBR_p1130155.
- Chloral hydrate + NADH + H+ <-> Trichloroethanol + H2O + NAD in the cytosol. Trichloroethanol:NAD+ oxidoreductase (EC 1.1.1.1), encoded by tma:TM0920.

Genes: abs:AZOBR_p1130155, tma:TM0920